# Glyoxylate and dicarboxylate metabolism - Borreliella afzelii HLJ01
KEGG pathway bafh00630
Organism: Borreliella afzelii HLJ01 (Prokaryotes > Bacteria > Spirochaetota > Borreliella)
Projected from a reference pathway through KEGG orthologs, so not all of it need apply to this organism.
Class: Metabolism > Carbohydrate metabolism

Reactions:
* Acetyl-CoA => Acetoacetyl-CoA. 2 Acetyl-CoA <=> CoA + Acetoacetyl-CoA (R00238, EC 2.3.1.9). Catalysed by acetyl-CoA C-acetyltransferase: fadA (BafHLJ01_0113).
* 2-Phosphoglycolate => Glycolate. 2-Phosphoglycolate + H2O <=> Glycolate + Orthophosphate (R01334, EC 3.1.3.18). Catalysed by phosphoglycolate phosphatase: gph (BafHLJ01_0745).
* Glycine => L-Serine. 5,10-Methylenetetrahydrofolate + Glycine + H2O <=> Tetrahydrofolate + L-Serine (R00945, EC 2.1.2.1). Catalysed by glycine hydroxymethyltransferase: glyA (BafHLJ01_0657).
